Metabolite Repair in an organism or community that the file does not name
Subsystem of CL_bin_17_pep (JianfengLiu1/Biohydrogen_GEMs_iMeta), a genome-scale metabolic model of an organism or community that the file does not name. It holds 8 reactions and 1 gene.
The model file names no subsystems; reactions are grouped by the subsystem or pathway that their identifiers have in BiGG, VMH, KEGG or MetaCyc, so a group may be only a fragment of its pathway.

reaction | equation | compartment | EC | gene rule | PMID
NADH hydratase | H2O + NADH => (R)-NADHX | cytosol | - | CL_bin_17_GM000518 (can also be spontaneous) | -
NADHX epimerase | Adenosine 5'-(3-{5-[(2S)-5-carbamoyl-2-hydroxy-3,4-dihydropyridin-1-yl]-5-deoxy-?-D-ribofuranosyl} dihydrogen diphosphate) <=> (R)-NADHX | cytosol | - | - | -
NADH hydratase | H2O + NADH => Adenosine 5'-(3-{5-[(2S)-5-carbamoyl-2-hydroxy-3,4-dihydropyridin-1-yl]-5-deoxy-?-D-ribofuranosyl} dihydrogen diphosphate) | cytosol | - | CL_bin_17_GM000518 (can also be spontaneous) | -
NADHX dehydratase | ADP + Adenosine 5'-(3-{5-[(2S)-5-carbamoyl-2-hydroxy-3,4-dihydropyridin-1-yl]-5-deoxy-?-D-ribofuranosyl} dihydrogen diphosphate) => AMP + H+ + NADH + Phosphate | cytosol | - | - | -
NADPH hydratase | H2O + NADPH => (R)-NADPHX | cytosol | - | CL_bin_17_GM000518 (can also be spontaneous) | -
NADPHX epimerase | (R)-NADPHX <=> (S)-NADPHX | cytosol | - | - | -
NADPHX dehydratase | ADP + (S)-NADPHX => AMP + H+ + NADPH + Phosphate | cytosol | - | - | -
NADPH hydratase | H2O + NADPH => (S)-NADPHX | cytosol | - | CL_bin_17_GM000518 (can also be spontaneous) | -